Cardiolipin Biosynthesis CL(i-12:0/i-16:0/17:0/23:0) (SMP0441847)

Organism: Homo sapiens
Category: Metabolite Pathway / Metabolic

Description
Cardiolipin (CL) is an important component of the inner mitochondrial membrane where it constitutes about 20% of the total lipid composition. It is essential for the optimal function of numerous enzymes that are involved in mitochondrial energy metabolism (Wikipedia). Cardiolipin biosynthesis occurs mainly in the mitochondria, but there also exists an alternative synthesis route for CDP-diacylglycerol that takes place in the endoplasmic reticulum. This second route may supplement this pathway. All membrane-localized enzymes are coloured dark green in the image. First, dihydroxyacetone phosphate (or glycerone phosphate) from glycolysis is used by the cytosolic enzyme glycerol-3-phosphate dehydrogenase [NAD(+)] to synthesize sn-glycerol 3-phosphate. Second, the mitochondrial outer membrane enzyme glycerol-3-phosphate acyltransferase esterifies an acyl-group to the sn-1 position of sn-glycerol 3-phosphate to form 1-acyl-sn-glycerol 3-phosphate (lysophosphatidic acid or LPA). Third, the enzyme 1-acyl-sn-glycerol-3-phosphate acyltransferase converts LPA into phosphatidic acid (PA or 1,2-diacyl-sn-glycerol 3-phosphate) by esterifying an acyl-group to the sn-2 position of the glycerol backbone. PA is then transferred to the inner mitochondrial membrane to continue cardiolipin synthesis. Fourth, magnesium-dependent phosphatidate cytidylyltransferase catalyzes the conversion of PA into CDP-diacylglycerol. Fifth, CDP-diacylglycerol--glycerol-3-phosphate 3-phosphatidyltransferase synthesizes phosphatidylglycerophosphate (PGP). Sixth, phosphatidylglycerophosphatase and protein-tyrosine phosphatase dephosphorylates PGP to form phosphatidylglycerol (PG). Last, cardiolipin synthase catalyzes the synthesis of cardiolipin by transferring a phosphatidyl group from a second CDP-diacylglycerol to PG. It requires a divalent metal cation cofactor.

References
PMID 16678169, PMID 21173190, PMID 22409430, PMID 18238778, PMID 16460752, PMID 24549054, PMID 7772607, PMID 14702039, PMID 17974005